A KEGG organism pathway
Organism: Acinetobacter wanghuae (Prokaryotes > Bacteria > other Gammaproteobacteria > Acinetobacter) (part 2 of 2)
Genes are placed on KEGG's reference pathway by orthology. The organism may not use every step.

[Further reactions]
* L-Methionine <=> S-Adenosyl-L-methionine. Orthophosphate + Diphosphate + S-Adenosyl-L-methionine <=> ATP + L-Methionine + H2O (R00177, EC 2.5.1.6). Catalysed by S-adenosylmethionine synthetase: GFH30_05470.
* L-Arogenate <=> L-Phenylalanine. L-Arogenate <=> L-Phenylalanine + H2O + CO2 (R00691, EC 4.2.1.51). Catalysed by chorismate mutase / prephenate dehydratase: pheA.
* L-Glutamate + L-Cysteine => gamma-L-Glutamyl-L-cysteine. ATP + L-Glutamate + L-Cysteine <=> ADP + Orthophosphate + gamma-L-Glutamyl-L-cysteine (R00894, EC 6.3.2.2). Catalysed by glutamate---cysteine ligase: GFH30_00405.
* trans,trans-Farnesyl diphosphate <=> di-trans,poly-cis-Undecaprenyl diphosphate. trans,trans-Farnesyl diphosphate + 8 Isopentenyl diphosphate <=> di-trans,poly-cis-Undecaprenyl diphosphate + 8 Diphosphate (R06447, EC 2.5.1.31). Catalysed by undecaprenyl diphosphate synthase: uppS (GFH30_05745).
* trans,trans-Farnesyl diphosphate <=> all-trans-Octaprenyl diphosphate. trans,trans-Farnesyl diphosphate + 5 Isopentenyl diphosphate <=> all-trans-Octaprenyl diphosphate + 5 Diphosphate (R09248, EC 2.5.1.90). Catalysed by octaprenyl-diphosphate synthase: GFH30_09645.
* Acyl-carrier protein + Malonyl-CoA <=> Malonyl-[acyl-carrier protein]. Malonyl-CoA + Acyl-carrier protein <=> CoA + Malonyl-[acyl-carrier protein] (R01626, EC 2.3.1.39). Catalysed by [acyl-carrier-protein] S-malonyltransferase: fabD (GFH30_03000).
* Acetyl-CoA <=> Malonyl-CoA. ATP + Acetyl-CoA + HCO3- <=> ADP + Orthophosphate + Malonyl-CoA (R00742, EC 6.4.1.2). Catalysed by acetyl-CoA carboxylase, biotin carboxylase subunit: accC (GFH30_06205); acetyl-CoA carboxylase carboxyl transferase subunit alpha: GFH30_02630; acetyl-CoA carboxylase carboxyl transferase subunit beta: GFH30_10640; acetyl-CoA carboxylase biotin carboxyl carrier protein: accB (GFH30_06210).
* Acetaldehyde <=> Acetate. Acetaldehyde + NAD+ + H2O <=> Acetate + NADH + H+ (R00710, EC 1.2.1.3). Catalysed by aldehyde dehydrogenase (NAD+): GFH30_07605.
* Acetate <=> Acetyl-CoA. ATP + Acetate + CoA <=> AMP + Diphosphate + Acetyl-CoA (R00235, EC 6.2.1.1). Catalysed by acetyl-CoA synthetase: acs (GFH30_00725).
* Propanoyl-CoA + Acetyl-CoA <=> 2-Methylacetoacetyl-CoA. Propanoyl-CoA + Acetyl-CoA <=> CoA + 2-Methylacetoacetyl-CoA (R00927, EC 2.3.1.16). Catalysed by acetyl-CoA acyltransferase: fadA.
* Acetaldehyde <=> Acetate. Acetaldehyde + NADP+ + H2O <=> Acetate + NADPH + H+ (R00711, EC 1.2.1.-). Catalysed by aldehyde dehydrogenase: GFH30_12745.
* Malonyl-CoA <=> Dodecanoyl-[acyl-carrier protein]. Malonyl-CoA + Acetyl-CoA <=> Dodecanoyl-[acyl-carrier protein] (R11671). Catalysed by 3-oxoacyl-[acyl-carrier protein] reductase: fabG (GFH30_03005), GFH30_07520; enoyl-[acyl-carrier protein] reductase I: GFH30_02195; [acyl-carrier-protein] S-malonyltransferase: fabD.
* L-Aspartate <=> Oxaloacetate. L-Aspartate + 2-Oxoglutarate <=> Oxaloacetate + L-Glutamate (R00355, EC 2.6.1.1). Catalysed by aspartate aminotransferase: GFH30_08665.
* Pyruvate <=> Phosphoenolpyruvate. ATP + Pyruvate + H2O <=> AMP + Phosphoenolpyruvate + Orthophosphate (R00199, EC 2.7.9.2). Catalysed by pyruvate, water dikinase: ppsA (GFH30_07375).
* Pyruvate <=> Acetyl-CoA. Pyruvate + CoA + NAD+ <=> Acetyl-CoA + CO2 + NADH + H+ (R00209, EC 1.2.1.104). Catalysed by pyruvate dehydrogenase E1 component: aceE (GFH30_00630); dihydrolipoyl dehydrogenase: lpdA, GFH30_10950; pyruvate dehydrogenase E2 component (dihydrolipoyllysine-residue acetyltransferase): GFH30_00635.
* Oxaloacetate <=> Phosphoenolpyruvate. GTP + Oxaloacetate <=> GDP + Phosphoenolpyruvate + CO2 (R00431, EC 4.1.1.32). Catalysed by phosphoenolpyruvate carboxykinase (GTP): GFH30_03995.
* Oxaloacetate <=> Phosphoenolpyruvate. ITP + Oxaloacetate <=> IDP + Phosphoenolpyruvate + CO2 (R00726, EC 4.1.1.32). Catalysed by phosphoenolpyruvate carboxykinase (GTP): GFH30_03995.
* L-Tyrosine <=> 3-(4-Hydroxyphenyl)pyruvate. L-Tyrosine + 2-Oxoglutarate <=> 3-(4-Hydroxyphenyl)pyruvate + L-Glutamate (R00734, EC 2.6.1.1, 2.6.1.57, 2.6.1.9). Catalysed by aspartate aminotransferase: GFH30_08665; histidinol-phosphate aminotransferase: GFH30_02755, GFH30_08320; aromatic-amino-acid transaminase: GFH30_06785.
* Dimethylallyl diphosphate <=> tRNA containing 6-isopentenyladenosine. Dimethylallyl diphosphate + tRNA adenine <=> Diphosphate + tRNA containing 6-isopentenyladenosine (R01122, EC 2.5.1.75). Catalysed by tRNA dimethylallyltransferase: miaA (GFH30_07790).
* Dimethylallyl diphosphate <=> 1-Hydroxy-2-methyl-2-butenyl 4-diphosphate. Dimethylallyl diphosphate + 2 Oxidized ferredoxin + H2O <=> 1-Hydroxy-2-methyl-2-butenyl 4-diphosphate + 2 Reduced ferredoxin + 2 H+ (R08210, EC 1.17.7.4). Catalysed by 4-hydroxy-3-methylbut-2-en-1-yl diphosphate reductase: ispH.
* Menaquinone <=> Menaquinol. Menaquinone + H+ + NADH <=> Menaquinol + NAD+ (R02964, EC 1.6.5.2). Catalysed by NAD(P)H dehydrogenase (quinone): GFH30_09435, wrbA (GFH30_11075); NAD(P)H dehydrogenase (quinone): GFH30_04680.
* Isochorismate <=> Salicylate. Isochorismate <=> Salicylate + Pyruvate (R06602, EC 4.2.99.21). Catalysed by isochorismate pyruvate lyase: GFH30_13060.
* Phylloquinol <=> Phylloquinone. Phylloquinone + NADH + H+ <=> Phylloquinol + NAD+ (R03816, EC 1.6.5.2). Catalysed by NAD(P)H dehydrogenase (quinone): GFH30_09435, wrbA; NAD(P)H dehydrogenase (quinone): GFH30_04680.
* 2-Oxoglutarate <=> Succinyl-CoA. 2-Oxoglutarate + CoA + NAD+ <=> Succinyl-CoA + CO2 + NADH + H+ (R08549, EC 1.2.1.105). Catalysed by 2-oxoglutarate dehydrogenase E1 component: GFH30_03880; dihydrolipoyl dehydrogenase: lpdA, GFH30_10950; 2-oxoglutarate dehydrogenase E2 component (dihydrolipoamide succinyltransferase): odhB (GFH30_03885).
* L-Glutamate <=> 2-Oxoglutarate. 2 L-Glutamate + NADP+ <=> L-Glutamine + 2-Oxoglutarate + NADPH + H+ (R00114, EC 1.4.1.13). Catalysed by glutamate synthase (NADPH) large chain: gltB (GFH30_11770); glutamate synthase (NADPH) small chain: GFH30_11765.
* L-Glutamate <=> L-Glutamyl 5-phosphate. ATP + L-Glutamate <=> ADP + L-Glutamyl 5-phosphate (R00239, EC 2.7.2.11). Catalysed by glutamate 5-kinase: GFH30_04700.
* L-Glutamate <=> N-Acetyl-L-glutamate. Acetyl-CoA + L-Glutamate <=> CoA + N-Acetyl-L-glutamate (R00259, EC 2.3.1.1). Catalysed by glutamate N-acetyltransferase / amino-acid N-acetyltransferase: argJ (GFH30_10605); amino-acid N-acetyltransferase: GFH30_00205.
* N-Acetyl-L-glutamate <=> N-Acetyl-L-glutamate 5-phosphate. ATP + N-Acetyl-L-glutamate <=> ADP + N-Acetyl-L-glutamate 5-phosphate (R02649, EC 2.7.2.8). Catalysed by acetylglutamate kinase: argB (GFH30_03135).
* L-Glutamate + L-Aspartate 4-semialdehyde <=> 2-Oxoglutarate + L-2,4-Diaminobutanoate (R06977, EC 2.6.1.76). Catalysed by diaminobutyrate-2-oxoglutarate transaminase: GFH30_04715.
* Links L-2,4-Diaminobutanoate and 1,3-Diaminopropane. L-2,4-Diaminobutanoate <=> 1,3-Diaminopropane + CO2 (R07650, EC 4.1.1.86). Catalysed by L-2,4-diaminobutyrate decarboxylase: GFH30_04720.
* Uroporphyrinogen I <=> Coproporphyrinogen I. Uroporphyrinogen I <=> Coproporphyrinogen I + 4 CO2 (R04972, EC 4.1.1.37). Catalysed by uroporphyrinogen decarboxylase: GFH30_04435.
* Heme <=> Heme O. Heme + H2O + trans,trans-Farnesyl diphosphate <=> Heme O + Diphosphate (R07411, EC 2.5.1.141). Catalysed by heme o synthase: cyoE (GFH30_07405).
* 3-Phospho-D-glycerate <=> 3-Phospho-D-glyceroyl phosphate. ATP + 3-Phospho-D-glycerate <=> ADP + 3-Phospho-D-glyceroyl phosphate (R01512, EC 2.7.2.3). Catalysed by phosphoglycerate kinase: pgk (GFH30_05895).
* 3-Phospho-D-glycerate <=> 3-Phosphonooxypyruvate. 3-Phospho-D-glycerate + NAD+ <=> 3-Phosphonooxypyruvate + NADH + H+ (R01513, EC 1.1.1.95). Catalysed by D-3-phosphoglycerate dehydrogenase / 2-oxoglutarate reductase: serA (GFH30_11585).
* L-Serine <=> Pyruvate. L-Serine <=> Pyruvate + Ammonia (R00220, EC 4.3.1.19). Catalysed by threonine dehydratase: ilvA (GFH30_06110).
* L-Serine <=> O-Phospho-L-serine. O-Phospho-L-serine + H2O <=> L-Serine + Orthophosphate (R00582, EC 3.1.3.3). Catalysed by phosphoserine phosphatase: serB (GFH30_00330); phosphoserine / homoserine phosphotransferase: thrH.
* O-Phospho-L-serine <=> 3-Phosphonooxypyruvate. O-Phospho-L-serine + 2-Oxoglutarate <=> 3-Phosphonooxypyruvate + L-Glutamate (R04173, EC 2.6.1.52). Catalysed by phosphoserine aminotransferase: serC (GFH30_09070).
* L-Cystathionine <=> L-Homocysteine. L-Cystathionine + H2O <=> L-Homocysteine + Ammonia + Pyruvate (R01286, EC 4.4.1.13). Catalysed by cysteine-S-conjugate beta-lyase: GFH30_11325.
* L-Homocysteine <=> L-Methionine. 5-Methyltetrahydrofolate + L-Homocysteine <=> Tetrahydrofolate + L-Methionine (R00946, EC 2.1.1.13). Catalysed by 5-methyltetrahydrofolate--homocysteine methyltransferase: metH (GFH30_03665).
* 2-(2'-Methylthio)ethylmalic acid <=> 3-(2'-Methylthio)ethylmalic acid (R08620, EC 4.2.1.170). Catalysed by 3-isopropylmalate/(R)-2-methylmalate dehydratase large subunit: leuC.
* 2-Oxo-5-methylthiopentanoic acid <=> Homomethionine. 2-Oxo-5-methylthiopentanoic acid + L-Amino acid <=> Homomethionine + 2-Oxo acid (R08622, EC 2.6.1.-). Catalysed by branched-chain amino acid aminotransferase: GFH30_02415.
* L-Homocysteine <=> L-Methionine. 5-Methyltetrahydropteroyltri-L-glutamate + L-Homocysteine <=> Tetrahydropteroyltri-L-glutamate + L-Methionine (R04405, EC 2.1.1.14). Catalysed by 5-methyltetrahydropteroyltriglutamate--homocysteine methyltransferase: GFH30_08520.
* 2-Phospho-D-glycerate <=> Phosphoenolpyruvate. 2-Phospho-D-glycerate <=> Phosphoenolpyruvate + H2O (R00658, EC 4.2.1.11). Catalysed by enolase 1/2/3: GFH30_07165.
* Ammonia <=> L-Glutamine. L-Glutamine + H2O <=> L-Glutamate + Ammonia (R00256, EC 3.5.1.2, 6.3.5.5). Catalysed by glutaminase: GFH30_03645; carbamoyl-phosphate synthase large subunit: carB; carbamoyl-phosphate synthase small subunit: carA.
* L-Proline <=> (S)-1-Pyrroline-5-carboxylate. L-Proline + NAD+ <=> (S)-1-Pyrroline-5-carboxylate + NADH + H+ (R01248, EC 1.5.1.2). Catalysed by pyrroline-5-carboxylate reductase: GFH30_02640.
* L-Proline <=> (S)-1-Pyrroline-5-carboxylate. L-Proline + NADP+ <=> (S)-1-Pyrroline-5-carboxylate + NADPH + H+ (R01251, EC 1.5.1.2). Catalysed by pyrroline-5-carboxylate reductase: GFH30_02640.
* L-Proline <=> (S)-1-Pyrroline-5-carboxylate. L-Proline + Quinone <=> (S)-1-Pyrroline-5-carboxylate + Hydroquinone (R01253, EC 1.5.5.2). Catalysed by RHH-type transcriptional regulator, proline utilization regulon repressor / proline dehydrogenase / delta 1-pyrroline-5-carboxylate dehydrogenase: putA (GFH30_05965).
* ATP + Glycerol <=> ADP + sn-Glycerol 3-phosphate (R00847, EC 2.7.1.30). Catalysed by glycerol kinase: glpK (GFH30_03220).
* ATP + Glycerone <=> ADP + Glycerone phosphate (R01011, EC 2.7.1.29). Catalysed by triose/dihydroxyacetone kinase / FAD-AMP lyase (cyclizing): dhaK (GFH30_03655).
* Links D-Glyceraldehyde and D-Glycerate. D-Glyceraldehyde + NAD+ + H2O <=> D-Glycerate + NADH + H+ (R01752, EC 1.2.1.3). Catalysed by aldehyde dehydrogenase (NAD+): GFH30_07605.
* Links Triacylglycerol and 1,2-Diacyl-sn-glycerol. Triacylglycerol + H2O <=> 1,2-Diacyl-sn-glycerol + Fatty acid (R02250, EC 3.1.1.3). Catalysed by triacylglycerol lipase: GFH30_11620, GFH30_11625, GFH30_11630.
* CDP-diacylglycerol <=> Phosphatidylserine. CDP-diacylglycerol + L-Serine <=> CMP + Phosphatidylserine (R01800, EC 2.7.8.8). Catalysed by CDP-diacylglycerol---serine O-phosphatidyltransferase: pssA (GFH30_10990).
* Phosphatidylserine <=> Phosphatidylethanolamine. Phosphatidylserine <=> Phosphatidylethanolamine + CO2 (R02055, EC 4.1.1.65). Catalysed by phosphatidylserine decarboxylase: psd (GFH30_00375).
* Phosphatidate <=> CDP-diacylglycerol. CTP + Phosphatidate <=> Diphosphate + CDP-diacylglycerol (R01799, EC 2.7.7.41). Catalysed by phosphatidate cytidylyltransferase: GFH30_05750.
* 1,2-Diacyl-sn-glycerol <=> Phosphatidate. ATP + 1,2-Diacyl-sn-glycerol <=> ADP + Phosphatidate (R02240, EC 2.7.1.107). Catalysed by diacylglycerol kinase (ATP): GFH30_09300.
* Links Triacylglycerol and 1,2-Diacyl-sn-glycerol. Triacylglycerol + CoA <=> 1,2-Diacyl-sn-glycerol + Acyl-CoA (R02251, EC 2.3.1.20). Catalysed by wax synthase / diacylglycerol O-acyltransferase: GFH30_03510.
* Phosphatidylcholine <=> (9Z,12Z,15Z)-Octadecatrienoic acid. Phosphatidylcholine + H2O <=> 1-Acyl-sn-glycero-3-phosphocholine + (9Z,12Z,15Z)-Octadecatrienoic acid (R07859, EC 3.1.1.4). Catalysed by phospholipase A1/A2: GFH30_06095.
* Phosphatidylcholine <=> (9Z,12Z,15Z)-Octadecatrienoic acid. Phosphatidylcholine + H2O <=> 2-Acyl-sn-glycero-3-phosphocholine + (9Z,12Z,15Z)-Octadecatrienoic acid (R07860, EC 3.1.1.32). Catalysed by phospholipase A1/A2: GFH30_06095.
* ADP <=> ATP. ATP + NDP <=> ADP + Nucleoside triphosphate (R00331, EC 2.7.4.6). Catalysed by nucleoside-diphosphate kinase: GFH30_02300.
* L-Glutamate 5-semialdehyde <=> L-Glutamyl 5-phosphate. L-Glutamate 5-semialdehyde + Orthophosphate + NADP+ <=> L-Glutamyl 5-phosphate + NADPH + H+ (R03313, EC 1.2.1.41). Catalysed by glutamate-5-semialdehyde dehydrogenase: GFH30_02145.
* N-Acetyl-L-glutamate 5-semialdehyde <=> N-Acetyl-L-glutamate 5-phosphate. N-Acetyl-L-glutamate 5-semialdehyde + Orthophosphate + NADP+ <=> N-Acetyl-L-glutamate 5-phosphate + NADPH + H+ (R03443, EC 1.2.1.38). Catalysed by N-acetyl-gamma-glutamyl-phosphate reductase: GFH30_06125.
* sn-Glycerol 3-phosphate <=> Glycerone phosphate. sn-Glycerol 3-phosphate + NAD+ <=> Glycerone phosphate + NADH + H+ (R00842, EC 1.1.1.94). Catalysed by glycerol-3-phosphate dehydrogenase (NAD(P)+): GFH30_05165.
* sn-Glycerol 3-phosphate <=> Glycerone phosphate. sn-Glycerol 3-phosphate + NADP+ <=> Glycerone phosphate + NADPH + H+ (R00844, EC 1.1.1.94). Catalysed by glycerol-3-phosphate dehydrogenase (NAD(P)+): GFH30_05165.
* sn-Glycerol 3-phosphate <=> 1-Acyl-sn-glycerol 3-phosphate. sn-Glycerol 3-phosphate + Acyl-CoA <=> 1-Acyl-sn-glycerol 3-phosphate + CoA (R00851, EC 2.3.1.15). Catalysed by glycerol-3-phosphate O-acyltransferase: plsB (GFH30_11365).
* D-Ribulose 5-phosphate <=> D-Xylulose 5-phosphate (R01529, EC 5.1.3.1). Catalysed by ribulose-phosphate 3-epimerase: GFH30_02850.
* 2-Polyprenyl-6-methoxyphenol <=> 2-Polyprenyl-6-methoxy-1,4-benzoquinone. 2-Polyprenyl-6-methoxyphenol + Oxygen <=> 2-Polyprenyl-6-methoxy-1,4-benzoquinone + H2O (R08773, EC 1.14.13.-). Catalysed by 2-octaprenyl-6-methoxyphenol hydroxylase: ubiH.
* 2-Polyprenyl-6-methoxy-1,4-benzoquinone <=> 2-Polyprenyl-3-methyl-6-methoxy-1,4-benzoquinone. 2-Polyprenyl-6-methoxy-1,4-benzoquinone + S-Adenosyl-L-methionine <=> 2-Polyprenyl-3-methyl-6-methoxy-1,4-benzoquinone + S-Adenosyl-L-homocysteine (R08774). Catalysed by demethylmenaquinone methyltransferase / 2-methoxy-6-polyprenyl-1,4-benzoquinol methylase: ubiE.
* 2-Polyprenyl-3-methyl-6-methoxy-1,4-benzoquinone <=> 2-Polyprenyl-3-methyl-5-hydroxy-6-methoxy-1,4-benzoquinone. 2-Polyprenyl-3-methyl-6-methoxy-1,4-benzoquinone + Reduced acceptor + Oxygen <=> 2-Polyprenyl-3-methyl-5-hydroxy-6-methoxy-1,4-benzoquinone + Acceptor + H2O (R08775, EC 1.14.13.-). Catalysed by 3-demethoxyubiquinol 3-hydroxylase: coq7.
* D-Fructose 1,6-bisphosphate <=> Glycerone phosphate + D-Glyceraldehyde 3-phosphate (R01068, EC 4.1.2.13). Catalysed by fructose-bisphosphate aldolase, class II: GFH30_05905.
* D-Glyceraldehyde 3-phosphate <=> Glycerone phosphate (R01015, EC 5.3.1.1). Catalysed by triosephosphate isomerase (TIM): GFH30_12010.
* D-Glyceraldehyde 3-phosphate <=> 3-Phospho-D-glyceroyl phosphate. D-Glyceraldehyde 3-phosphate + Orthophosphate + NAD+ <=> 3-Phospho-D-glyceroyl phosphate + NADH + H+ (R01061, EC 1.2.1.12). Catalysed by glyceraldehyde 3-phosphate dehydrogenase (phosphorylating): GFH30_04665, gap (GFH30_08255).
* D-Glyceraldehyde 3-phosphate + D-Fructose 6-phosphate <=> D-Erythrose 4-phosphate + D-Xylulose 5-phosphate. D-Fructose 6-phosphate + D-Glyceraldehyde 3-phosphate <=> D-Erythrose 4-phosphate + D-Xylulose 5-phosphate (R01067, EC 2.2.1.1). Catalysed by transketolase: tkt (GFH30_05480).
* D-Glyceraldehyde 3-phosphate + Sedoheptulose 7-phosphate <=> D-Xylulose 5-phosphate + D-Ribose 5-phosphate. Sedoheptulose 7-phosphate + D-Glyceraldehyde 3-phosphate <=> D-Ribose 5-phosphate + D-Xylulose 5-phosphate (R01641, EC 2.2.1.1). Catalysed by transketolase: tkt.
* D-Ribose 5-phosphate <=> 5-Phospho-alpha-D-ribose 1-diphosphate. ATP + D-Ribose 5-phosphate <=> AMP + 5-Phospho-alpha-D-ribose 1-diphosphate (R01049, EC 2.7.6.1). Catalysed by ribose-phosphate pyrophosphokinase: prs (GFH30_09500).
* D-Ribose 5-phosphate <=> D-Ribulose 5-phosphate (R01056, EC 5.3.1.6). Catalysed by ribose 5-phosphate isomerase A: rpiA (GFH30_06115).
* D-Glyceraldehyde 3-phosphate + Sedoheptulose 7-phosphate <=> D-Erythrose 4-phosphate + D-Fructose 6-phosphate. Sedoheptulose 7-phosphate + D-Glyceraldehyde 3-phosphate <=> D-Erythrose 4-phosphate + D-Fructose 6-phosphate (R08575, EC 2.2.1.2). Catalysed by transaldolase: tal (GFH30_07545).
* D-Fructose 6-phosphate <=> D-Fructose 1,6-bisphosphate. D-Fructose 1,6-bisphosphate + H2O <=> D-Fructose 6-phosphate + Orthophosphate (R00762, EC 3.1.3.11). Catalysed by fructose-1,6-bisphosphatase I: GFH30_08965.
* 2-Oxoadipate <=> Glutaryl-CoA. 2-Oxoadipate + CoA + NAD+ <=> Glutaryl-CoA + CO2 + NADH + H+ (R01933, EC 1.2.1.-). Catalysed by dihydrolipoyl dehydrogenase: lpdA, GFH30_10950; 2-oxoglutarate dehydrogenase E2 component (dihydrolipoamide succinyltransferase): odhB.
* Indole <=> L-Tryptophan. L-Serine + Indole <=> L-Tryptophan + H2O (R00674, EC 4.2.1.20). Catalysed by tryptophan synthase alpha chain: GFH30_10645; tryptophan synthase beta chain: trpB.
* Prephenate <=> 3-(4-Hydroxyphenyl)pyruvate. Prephenate + NAD+ <=> 3-(4-Hydroxyphenyl)pyruvate + CO2 + NADH + H+ (R01728, EC 1.3.1.12). Catalysed by cyclohexadieny/prephenate dehydrogenase / 3-phosphoshikimate 1-carboxyvinyltransferase: GFH30_08315.
* Isocitrate <=> Oxalosuccinate. Isocitrate + NADP+ <=> Oxalosuccinate + NADPH + H+ (R01899, EC 1.1.1.42). Catalysed by isocitrate dehydrogenase: GFH30_05045.
* Oxalosuccinate <=> 2-Oxoglutarate. Oxalosuccinate <=> 2-Oxoglutarate + CO2 (R00268, EC 1.1.1.42). Catalysed by isocitrate dehydrogenase: GFH30_05045.
* (S)-Malate <=> Fumarate. (S)-Malate <=> Fumarate + H2O (R01082, EC 4.2.1.2). Catalysed by fumarate hydratase, class I: GFH30_02125; fumarate hydratase, class II: fumC (GFH30_06510).
* D-Glucose 1-phosphate <=> alpha-D-Glucose 6-phosphate (R00959, EC 5.4.2.2). Catalysed by phosphomannomutase / phosphoglucomutase: GFH30_03130.
* alpha-D-Glucose 6-phosphate <=> beta-D-Glucose 6-phosphate (R02739, EC 5.3.1.9). Catalysed by glucose-6-phosphate isomerase: GFH30_12800.
* alpha-D-Glucose 6-phosphate <=> beta-D-Fructose 6-phosphate (R02740, EC 5.3.1.9). Catalysed by glucose-6-phosphate isomerase: GFH30_12800.
* alpha-D-Glucose 6-phosphate <=> D-Fructose 6-phosphate (R13199, EC 5.3.1.9). Catalysed by glucose-6-phosphate isomerase: GFH30_12800.
* D-Glucose 1-phosphate <=> D-Glucose 6-phosphate (R08639, EC 5.4.2.2). Catalysed by phosphomannomutase / phosphoglucomutase: GFH30_03130.
* D-Glucose <=> D-Glucono-1,5-lactone. D-Glucose + Ubiquinone <=> D-Glucono-1,5-lactone + Ubiquinol (R06620, EC 1.1.5.2). Catalysed by quinoprotein glucose dehydrogenase: GFH30_10165.
* D-Glucose 6-phosphate <=> D-Fructose 6-phosphate (R00771, EC 5.3.1.9). Catalysed by glucose-6-phosphate isomerase: GFH30_12800.
* 1D-myo-Inositol 3-phosphate <=> myo-Inositol. 1D-myo-Inositol 3-phosphate + H2O <=> myo-Inositol + Orthophosphate (R01187, EC 3.1.3.25). Catalysed by myo-inositol-1(or 4)-monophosphatase: GFH30_11430.
* L-Homoserine <=> O-Succinyl-L-homoserine. Succinyl-CoA + L-Homoserine <=> CoA + O-Succinyl-L-homoserine (R01777, EC 2.3.1.46). Catalysed by homoserine O-acetyltransferase/O-succinyltransferase: GFH30_02085.
* Succinate <=> Succinyl-CoA. ATP + Succinate + CoA <=> ADP + Orthophosphate + Succinyl-CoA (R00405, EC 6.2.1.5). Catalysed by succinyl-CoA synthetase alpha subunit: sucD (GFH30_03900); succinyl-CoA synthetase beta subunit: sucC (GFH30_03895).
* Succinate <=> Fumarate. Quinone + Succinate <=> Hydroquinone + Fumarate (R02164, EC 1.3.5.1). Catalysed by succinate dehydrogenase flavoprotein subunit: GFH30_03870; succinate dehydrogenase iron-sulfur subunit: sdhB (GFH30_03875); succinate dehydrogenase cytochrome b subunit: sdhC (GFH30_03860); succinate dehydrogenase membrane anchor subunit: sdhD (GFH30_03865).
* Succinate <=> Succinyl-CoA. Succinyl-CoA + Acetate <=> Acetyl-CoA + Succinate (R10343, EC 2.8.3.18). Catalysed by succinyl-CoA:acetate CoA-transferase: GFH30_01395, GFH30_06675.
* L-Threonine <=> 2-Oxobutanoate. L-Threonine <=> 2-Oxobutanoate + Ammonia (R00996, EC 4.3.1.19). Catalysed by threonine dehydratase: ilvA.
* Fe-coproporphyrin III <=> Coproporphyrin III. Fe-coproporphyrin III + 2 H+ <=> Coproporphyrin III + Fe2+ (R11329, EC 4.99.1.9). Catalysed by protoporphyrin/coproporphyrin ferrochelatase: GFH30_01560.
* Aminofructose 6-phosphate <=> Iminoerythrose 4-phosphate. Aminofructose 6-phosphate + D-Ribose 5-phosphate <=> Iminoerythrose 4-phosphate + Sedoheptulose 7-phosphate (R06590, EC 2.2.1.1). Catalysed by transketolase: tkt.
* AMP <=> ADP. ATP + AMP <=> 2 ADP (R00127, EC 2.7.4.3). Catalysed by adenylate kinase: GFH30_04080.
* IMP <=> 1-(5'-Phosphoribosyl)-5-formamido-4-imidazolecarboxamide. IMP + H2O <=> 1-(5'-Phosphoribosyl)-5-formamido-4-imidazolecarboxamide (R01127, EC 3.5.4.10). Catalysed by phosphoribosylaminoimidazolecarboxamide formyltransferase / IMP cyclohydrolase: purH (GFH30_05675).
* IMP <=> Xanthosine 5'-phosphate. IMP + NAD+ + H2O <=> Xanthosine 5'-phosphate + NADH + H+ (R01130, EC 1.1.1.205). Catalysed by IMP dehydrogenase: guaB (GFH30_00665).
* Xanthosine 5'-phosphate <=> Xanthine. Xanthosine 5'-phosphate + Diphosphate <=> Xanthine + 5-Phospho-alpha-D-ribose 1-diphosphate (R02142, EC 2.4.2.22, 2.4.2.8). Catalysed by hypoxanthine phosphoribosyltransferase: hpt (GFH30_13210); xanthine phosphoribosyltransferase: GFH30_11065.
* Xanthosine 5'-phosphate <=> Xanthosine. Xanthosine 5'-phosphate + H2O <=> Xanthosine + Orthophosphate (R02719, EC 3.1.3.5). Catalysed by 5'/3'-nucleotidase: surE (GFH30_04825).
* Xanthosine <=> Xanthine. Xanthosine + Orthophosphate <=> Xanthine + alpha-D-Ribose 1-phosphate (R02297, EC 2.4.2.1). Catalysed by purine/pyrimidine-nucleoside phosphorylase: GFH30_12045.
* L-Asparagine <=> L-Aspartate. L-Asparagine + H2O <=> L-Aspartate + Ammonia (R00485, EC 3.5.1.1). Catalysed by L-asparaginase: GFH30_01860.
* Sulfate <=> Adenylyl sulfate. ATP + Sulfate <=> Diphosphate + Adenylyl sulfate (R00529, EC 2.7.7.4). Catalysed by sulfate adenylyltransferase subunit 1: cysN (GFH30_03930); sulfate adenylyltransferase subunit 2: cysD (GFH30_03925).
* Ethanol <=> Acetaldehyde. Ethanol + NADP+ <=> Acetaldehyde + NADPH + H+ (R00746, EC 1.1.1.2). Catalysed by alcohol/geraniol dehydrogenase (NADP+): GFH30_12975.
* Ethanol <=> Acetaldehyde. Ethanol + NAD+ <=> Acetaldehyde + NADH + H+ (R00754, EC 1.1.1.1). Catalysed by alcohol dehydrogenase: GFH30_07490, GFH30_09600; S-(hydroxymethyl)glutathione dehydrogenase / alcohol dehydrogenase: GFH30_06790.
* 5-Phosphoribosylamine <=> 5-Phospho-alpha-D-ribose 1-diphosphate. 5-Phosphoribosylamine + Diphosphate + L-Glutamate <=> L-Glutamine + 5-Phospho-alpha-D-ribose 1-diphosphate + H2O (R01072, EC 2.4.2.14). Catalysed by amidophosphoribosyltransferase: purF (GFH30_05195).
* L-Leucine <=> 4-Methyl-2-oxopentanoate. L-Leucine + 2-Oxoglutarate <=> 4-Methyl-2-oxopentanoate + L-Glutamate (R01090, EC 2.6.1.42). Catalysed by branched-chain amino acid aminotransferase: GFH30_02415.
* Butanoyl-CoA <=> Crotonoyl-CoA. Butanoyl-CoA + FAD <=> FADH2 + Crotonoyl-CoA (R01175, EC 1.3.8.7). Catalysed by acyl-CoA dehydrogenase: GFH30_06845, GFH30_06955.
* (S)-3-Hydroxybutanoyl-CoA <=> Acetoacetyl-CoA. (S)-3-Hydroxybutanoyl-CoA + NAD+ <=> Acetoacetyl-CoA + NADH + H+ (R01975, EC 1.1.1.35). Catalysed by 3-hydroxyacyl-CoA dehydrogenase / enoyl-CoA hydratase / 3-hydroxybutyryl-CoA epimerase: GFH30_10405; 3-hydroxyacyl-CoA dehydrogenase / enoyl-CoA hydratase / 3-hydroxybutyryl-CoA epimerase / enoyl-CoA isomerase: fadB (GFH30_01150).
* N-Acetylornithine <=> N-Acetyl-L-glutamate 5-semialdehyde. N-Acetylornithine + 2-Oxoglutarate <=> N-Acetyl-L-glutamate 5-semialdehyde + L-Glutamate (R02283, EC 2.6.1.11). Catalysed by acetylornithine/N-succinyldiaminopimelate aminotransferase: GFH30_04840.
* Long-chain alcohol <=> Wax ester. Long-chain acyl-CoA + Long-chain alcohol <=> CoA + Wax ester (R13459, EC 2.3.1.75). Catalysed by wax synthase / diacylglycerol O-acyltransferase: GFH30_03510.
* (S)-3-Hydroxybutanoyl-CoA <=> Crotonoyl-CoA. (S)-3-Hydroxybutanoyl-CoA <=> Crotonoyl-CoA + H2O (R03026, EC 4.2.1.17). Catalysed by 3-hydroxyacyl-CoA dehydrogenase / enoyl-CoA hydratase / 3-hydroxybutyryl-CoA epimerase: GFH30_10405; 3-hydroxyacyl-CoA dehydrogenase / enoyl-CoA hydratase / 3-hydroxybutyryl-CoA epimerase / enoyl-CoA isomerase: fadB.
* (S)-2-Methylbutanoyl-CoA <=> 2-Methylbut-2-enoyl-CoA. (S)-2-Methylbutanoyl-CoA + Acceptor <=> 2-Methylbut-2-enoyl-CoA + Reduced acceptor (R03172, EC 1.3.8.7). Catalysed by acyl-CoA dehydrogenase: GFH30_06845, GFH30_06955.
* 5-Phosphoribosylamine <=> 5'-Phosphoribosylglycinamide. ATP + 5-Phosphoribosylamine + Glycine <=> ADP + Orthophosphate + 5'-Phosphoribosylglycinamide (R04144, EC 6.3.4.13). Catalysed by phosphoribosylamine---glycine ligase: purD (GFH30_05670).
* 5'-Phosphoribosylglycinamide <=> 5'-Phosphoribosyl-N-formylglycinamide. 10-Formyltetrahydrofolate + 5'-Phosphoribosylglycinamide <=> Tetrahydrofolate + 5'-Phosphoribosyl-N-formylglycinamide (R04325, EC 2.1.2.2). Catalysed by phosphoribosylglycinamide formyltransferase 1: GFH30_09015.
* 2-(Formamido)-N1-(5'-phosphoribosyl)acetamidine <=> Aminoimidazole ribotide. ATP + 2-(Formamido)-N1-(5'-phosphoribosyl)acetamidine <=> ADP + Orthophosphate + Aminoimidazole ribotide (R04208, EC 6.3.3.1). Catalysed by phosphoribosylformylglycinamidine cyclo-ligase: purM (GFH30_09010).
* Aminoimidazole ribotide <=> 5-Carboxyamino-1-(5-phospho-D-ribosyl)imidazole. ATP + Aminoimidazole ribotide + HCO3- <=> ADP + Orthophosphate + 5-Carboxyamino-1-(5-phospho-D-ribosyl)imidazole (R07404, EC 6.3.4.18). Catalysed by 5-(carboxyamino)imidazole ribonucleotide synthase: GFH30_13165.
* 5-Carboxyamino-1-(5-phospho-D-ribosyl)imidazole <=> 1-(5-Phospho-D-ribosyl)-5-amino-4-imidazolecarboxylate (R07405, EC 5.4.99.18). Catalysed by 5-(carboxyamino)imidazole ribonucleotide mutase: purE (GFH30_13170).
* 1-(5-Phospho-D-ribosyl)-5-amino-4-imidazolecarboxylate <=> 1-(5'-Phosphoribosyl)-5-amino-4-(N-succinocarboxamide)-imidazole. ATP + 1-(5-Phospho-D-ribosyl)-5-amino-4-imidazolecarboxylate + L-Aspartate <=> ADP + Orthophosphate + 1-(5'-Phosphoribosyl)-5-amino-4-(N-succinocarboxamide)-imidazole (R04591, EC 6.3.2.6). Catalysed by phosphoribosylaminoimidazole-succinocarboxamide synthase: purC (GFH30_00295).
* 1-(5'-Phosphoribosyl)-5-amino-4-(N-succinocarboxamide)-imidazole <=> 1-(5'-Phosphoribosyl)-5-amino-4-imidazolecarboxamide. 1-(5'-Phosphoribosyl)-5-amino-4-(N-succinocarboxamide)-imidazole <=> Fumarate + 1-(5'-Phosphoribosyl)-5-amino-4-imidazolecarboxamide (R04559, EC 4.3.2.2). Catalysed by adenylosuccinate lyase: purB (GFH30_04780).
* 1-(5'-Phosphoribosyl)-5-amino-4-imidazolecarboxamide <=> 1-(5'-Phosphoribosyl)-5-formamido-4-imidazolecarboxamide. 10-Formyltetrahydrofolate + 1-(5'-Phosphoribosyl)-5-amino-4-imidazolecarboxamide <=> Tetrahydrofolate + 1-(5'-Phosphoribosyl)-5-formamido-4-imidazolecarboxamide (R04560, EC 2.1.2.3). Catalysed by phosphoribosylaminoimidazolecarboxamide formyltransferase / IMP cyclohydrolase: purH.
* 5'-Phosphoribosylglycinamide <=> 5'-Phosphoribosyl-N-formylglycinamide. Formate + ATP + 5'-Phosphoribosylglycinamide <=> ADP + Orthophosphate + 5'-Phosphoribosyl-N-formylglycinamide (R06974, EC 6.3.1.21). Catalysed by phosphoribosylglycinamide formyltransferase 2: purT (GFH30_08110).
* (2S,3S)-3-Hydroxy-2-methylbutanoyl-CoA <=> 2-Methylacetoacetyl-CoA. (2S,3S)-3-Hydroxy-2-methylbutanoyl-CoA + NAD+ <=> 2-Methylacetoacetyl-CoA + NADH + H+ (R04203, EC 1.1.1.35). Catalysed by 3-hydroxyacyl-CoA dehydrogenase / enoyl-CoA hydratase / 3-hydroxybutyryl-CoA epimerase: GFH30_10405; 3-hydroxyacyl-CoA dehydrogenase / enoyl-CoA hydratase / 3-hydroxybutyryl-CoA epimerase / enoyl-CoA isomerase: fadB.
* (2S,3S)-3-Hydroxy-2-methylbutanoyl-CoA <=> 2-Methylbut-2-enoyl-CoA. (2S,3S)-3-Hydroxy-2-methylbutanoyl-CoA <=> 2-Methylbut-2-enoyl-CoA + H2O (R04204, EC 4.2.1.17). Catalysed by 3-hydroxyacyl-CoA dehydrogenase / enoyl-CoA hydratase / 3-hydroxybutyryl-CoA epimerase: GFH30_10405; 3-hydroxyacyl-CoA dehydrogenase / enoyl-CoA hydratase / 3-hydroxybutyryl-CoA epimerase / enoyl-CoA isomerase: fadB.
* 2-Octaprenyl-6-methoxy-1,4-benzoquinone <=> 2-Octaprenyl-3-methyl-6-methoxy-1,4-benzoquinone. 2-Octaprenyl-6-methoxy-1,4-benzoquinone + S-Adenosyl-L-methionine <=> 2-Octaprenyl-3-methyl-6-methoxy-1,4-benzoquinone + S-Adenosyl-L-homocysteine (R04990). Catalysed by demethylmenaquinone methyltransferase / 2-methoxy-6-polyprenyl-1,4-benzoquinol methylase: ubiE.
* 2-Octaprenyl-3-methyl-5-hydroxy-6-methoxy-1,4-benzoquinone <=> Ubiquinone-8. 2-Octaprenyl-3-methyl-5-hydroxy-6-methoxy-1,4-benzoquinone + S-Adenosyl-L-methionine <=> Ubiquinone-8 + S-Adenosyl-L-homocysteine (R05614, EC 2.1.1.64). Catalysed by 2-polyprenyl-6-hydroxyphenyl methylase / 3-demethylubiquinone-9 3-methyltransferase: ubiG.
* UDP-glucose <=> D-Glucose 1-phosphate. UTP + D-Glucose 1-phosphate <=> Diphosphate + UDP-glucose (R00289, EC 2.7.7.9). Catalysed by UTP--glucose-1-phosphate uridylyltransferase: galU (GFH30_12810).
* UDP-glucose <=> alpha,alpha'-Trehalose 6-phosphate. UDP-glucose + alpha-D-Glucose 6-phosphate <=> UDP + alpha,alpha'-Trehalose 6-phosphate (R02737, EC 2.4.1.15). Catalysed by trehalose 6-phosphate synthase: GFH30_06555.
* alpha,alpha'-Trehalose 6-phosphate <=> alpha,alpha-Trehalose. alpha,alpha'-Trehalose 6-phosphate + H2O <=> alpha,alpha-Trehalose + Orthophosphate (R02778, EC 3.1.3.12). Catalysed by trehalose 6-phosphate phosphatase: otsB (GFH30_06550).
* Enzyme N6-(dihydrolipoyl)lysine + NAD+ <=> Enzyme N6-(lipoyl)lysine + NADH + H+ (R07618, EC 1.8.1.4). Catalysed by dihydrolipoyl dehydrogenase: lpdA, GFH30_10950.

The pathway described above: Biosynthesis of secondary metabolites - Acinetobacter wanghuae
KEGG pathway awg01110

[Modules complete in this genome]
* Valine/isoleucine biosynthesis, pyruvate => valine / 2-oxobutanoate => isoleucine (M00019)
* Cysteine biosynthesis, serine => cysteine (M00021)
* Shikimate pathway, phosphoenolpyruvate + erythrose-4P => chorismate (M00022)
* Tryptophan biosynthesis, chorismate => tryptophan (M00023)
* Phenylalanine biosynthesis, chorismate => phenylpyruvate => phenylalanine (M00024)
* Histidine biosynthesis, PRPP => histidine (M00026)
* Tyrosine biosynthesis, chorismate => arogenate => tyrosine (M00040)
* Glyoxylate cycle (M00012)
* Threonine biosynthesis, aspartate => homoserine => threonine (M00018)
* Heme biosynthesis, plants and bacteria, glutamate => heme (M00121)
* Leucine biosynthesis, 2-oxoisovalerate => 2-oxoisocaproate (M00432)
* Siroheme biosynthesis, glutamyl-tRNA => siroheme (M00846)
